# Biosynthesis of cofactors - Nostoc linckia
KEGG pathway nlk01240
Organism: Nostoc linckia (Prokaryotes > Bacteria > Cyanobacteriota > Nostoc)
Projected from a reference pathway through KEGG orthologs, so not all of it need apply to this organism.
Only part of this genome's gene assignments is listed here.
Class: Pathway map

[Adenine ribonucleotide biosynthesis, IMP => ADP,ATP (module M00049, complete in this genome)]
1) IMP => N6-(1,2-Dicarboxyethyl)-AMP. GTP + IMP + L-Aspartate <=> GDP + Orthophosphate + N6-(1,2-Dicarboxyethyl)-AMP (R01135, EC 6.3.4.4). Catalysed by adenylosuccinate synthase: NIES25_31300.
2) N6-(1,2-Dicarboxyethyl)-AMP => AMP. N6-(1,2-Dicarboxyethyl)-AMP <=> Fumarate + AMP (R01083, EC 4.3.2.2). Catalysed by adenylosuccinate lyase: NIES25_66390.
3) AMP => ADP. ATP + AMP <=> 2 ADP (R00127, EC 2.7.4.3). Catalysed by adenylate kinase: NIES25_28330, NIES25_41730.
4) ADP => ATP. ATP + NDP <=> ADP + Nucleoside triphosphate (R00331, EC 2.7.4.6). Catalysed by nucleoside-diphosphate kinase: NIES25_23320.

[Biotin biosynthesis, pimeloyl-ACP/CoA => biotin (module M00123, partly present)]
1) Pimeloyl-[acyl-carrier protein] => 8-Amino-7-oxononanoate. Pimeloyl-[acyl-carrier protein] + L-Alanine <=> 8-Amino-7-oxononanoate + Acyl-carrier protein + CO2 (R10124, EC 2.3.1.47). Catalysed by 8-amino-7-oxononanoate synthase: NIES25_46780.
2) New starting compound: Pimeloyl-CoA => 8-Amino-7-oxononanoate. Pimeloyl-CoA + L-Alanine <=> 8-Amino-7-oxononanoate + CoA + CO2 (R03210, EC 2.3.1.47). Catalysed by 8-amino-7-oxononanoate synthase: NIES25_46780.
3) 8-Amino-7-oxononanoate => 7,8-Diaminononanoate. Reaction R03231.
4) 7,8-Diaminononanoate => Dethiobiotin. Reaction R03182.
5) Dethiobiotin => Biotin. Dethiobiotin + Sulfur donor + 2 S-Adenosyl-L-methionine + 2 e- + 2 H+ <=> Biotin + 2 L-Methionine + 2 5'-Deoxyadenosine (R01078, EC 2.8.1.6). Catalysed by biotin synthase: NIES25_45670.

[Further reactions]
- Cobalt-factor III => Cobalt-precorrin 4. S-Adenosyl-L-methionine + Cobalt-factor III + Reduced acceptor <=> S-Adenosyl-L-homocysteine + Cobalt-precorrin 4 + Acceptor (R11580, EC 2.1.1.272). Catalysed by cobalt-precorrin 5A hydrolase / cobalt-factor III methyltransferase / precorrin-3B C17-methyltransferase: NIES25_01820.
- Cobalt-precorrin 5A => Cobalt-precorrin 5B. Cobalt-precorrin 5A + H2O <=> Cobalt-precorrin 5B + Acetaldehyde (R07772, EC 3.7.1.12). Catalysed by cobalt-precorrin 5A hydrolase / cobalt-factor III methyltransferase / precorrin-3B C17-methyltransferase: NIES25_01820.
- Cobalt-dihydro-precorrin 6 => Cobalt-precorrin 7. Cobalt-dihydro-precorrin 6 + S-Adenosyl-L-methionine <=> Cobalt-precorrin 7 + S-Adenosyl-L-homocysteine + CO2 (R07774, EC 2.1.1.196). Catalysed by precorrin-6B C5,15-methyltransferase / cobalt-precorrin-6B C5,C15-methyltransferase: NIES25_65970.
- Cobalt-precorrin 7 => Cobalt-precorrin 8. Cobalt-precorrin 7 + S-Adenosyl-L-methionine <=> Cobalt-precorrin 8 + S-Adenosyl-L-homocysteine (R07775, EC 2.1.1.289). Catalysed by precorrin-6B C5,15-methyltransferase / cobalt-precorrin-6B C5,C15-methyltransferase: NIES25_65970.
- 2-Succinylbenzoate => 2-Succinylbenzoyl-CoA. ATP + 2-Succinylbenzoate + CoA <=> AMP + Diphosphate + 2-Succinylbenzoyl-CoA (R04030, EC 6.2.1.26). Catalysed by o-succinylbenzoate---CoA ligase: NIES25_29240.
- Precorrin 3B => Precorrin 4. S-Adenosyl-L-methionine + Precorrin 3B <=> S-Adenosyl-L-homocysteine + Precorrin 4 (R05180, EC 2.1.1.131). Catalysed by cobalt-precorrin 5A hydrolase / cobalt-factor III methyltransferase / precorrin-3B C17-methyltransferase: NIES25_01820.
- Precorrin 6Y => Precorrin 8X. 2 S-Adenosyl-L-methionine + Precorrin 6Y <=> 2 S-Adenosyl-L-homocysteine + Precorrin 8X + CO2 (R05149, EC 2.1.1.132). Catalysed by precorrin-6B C5,15-methyltransferase / cobalt-precorrin-6B C5,C15-methyltransferase: NIES25_65970.
- Malonyl-[acp] methyl ester => 3-Ketoglutaryl-[acp] methyl ester. Malonyl-[acp] methyl ester + Malonyl-[acyl-carrier protein] <=> 3-Ketoglutaryl-[acp] methyl ester + CO2 + Acyl-carrier protein (R10115, EC 2.3.1.179). Catalysed by 3-oxoacyl-[acyl-carrier-protein] synthase II: NIES25_29990.
- 3-Ketoglutaryl-[acp] methyl ester => 3-Hydroxyglutaryl-[acp] methyl ester. 3-Ketoglutaryl-[acp] methyl ester + NADPH + H+ <=> 3-Hydroxyglutaryl-[acp] methyl ester + NADP+ (R10116, EC 1.1.1.100). Catalysed by 3-oxoacyl-[acyl-carrier protein] reductase: NIES25_37010.
- Glutaryl-[acp] methyl ester => 3-Ketopimeloyl-[acp] methyl ester. Glutaryl-[acp] methyl ester + Malonyl-[acyl-carrier protein] <=> 3-Ketopimeloyl-[acp] methyl ester + CO2 + Acyl-carrier protein (R10119, EC 2.3.1.179). Catalysed by 3-oxoacyl-[acyl-carrier-protein] synthase II: NIES25_29990.
- 3-Ketopimeloyl-[acp] methyl ester => 3-Hydroxypimeloyl-[acp] methyl ester. 3-Ketopimeloyl-[acp] methyl ester + NADPH + H+ <=> 3-Hydroxypimeloyl-[acp] methyl ester + NADP+ (R10120, EC 1.1.1.100). Catalysed by 3-oxoacyl-[acyl-carrier protein] reductase: NIES25_37010.
- Adenosyl cobinamide => Adenosyl cobinamide phosphate. Adenosyl cobinamide + ATP <=> Adenosyl cobinamide phosphate + ADP (R05221, EC 2.7.1.156). Catalysed by adenosylcobinamide kinase / adenosylcobinamide-phosphate guanylyltransferase: NIES25_50070.
- Adenosyl cobinamide => Adenosyl cobinamide phosphate. Adenosyl cobinamide + GTP <=> Adenosyl cobinamide phosphate + GDP (R06558, EC 2.7.1.156). Catalysed by adenosylcobinamide kinase / adenosylcobinamide-phosphate guanylyltransferase: NIES25_50070.
- Adenosyl cobinamide phosphate => Adenosine-GDP-cobinamide. Adenosyl cobinamide phosphate + GTP <=> Adenosine-GDP-cobinamide + Diphosphate (R05222, EC 2.7.7.62). Catalysed by adenosylcobinamide kinase / adenosylcobinamide-phosphate guanylyltransferase: NIES25_50070.
- D-Fructose 6-phosphate => D-Mannose 6-phosphate. D-Mannose 6-phosphate <=> D-Fructose 6-phosphate (R00772, EC 5.3.1.8). Catalysed by mannose-6-phosphate isomerase: NIES25_36580.
- D-Mannose 1-phosphate => GDP-mannose. GTP + D-Mannose 1-phosphate <=> Diphosphate + GDP-mannose (R00885, EC 2.7.7.13). Catalysed by mannose-1-phosphate guanylyltransferase: NIES25_23340.
- D-Glucose 1-phosphate => UDP-glucose. UTP + D-Glucose 1-phosphate <=> Diphosphate + UDP-glucose (R00289, EC 2.7.7.9). Catalysed by UTP--glucose-1-phosphate uridylyltransferase: NIES25_32420.
- UDP-glucose => UDP-glucuronate. UDP-glucose + H2O + 2 NAD+ <=> UDP-glucuronate + 2 NADH + 2 H+ (R00286, EC 1.1.1.22). Catalysed by UDPglucose 6-dehydrogenase: NIES25_13980.
- 3-Methyl-2-oxobutanoic acid => 2-Dehydropantoate. 5,10-Methylenetetrahydrofolate + 3-Methyl-2-oxobutanoic acid + H2O <=> Tetrahydrofolate + 2-Dehydropantoate (R01226, EC 2.1.2.11). Catalysed by 3-methyl-2-oxobutanoate hydroxymethyltransferase: NIES25_39440.
- N-Carbamoyl-L-aspartate => (S)-Dihydroorotate. (S)-Dihydroorotate + H2O <=> N-Carbamoyl-L-aspartate (R01993, EC 3.5.2.3). Catalysed by dihydroorotase: NIES25_63020.
- Precursor Z => Molybdopterin. Precursor Z + 2 Thiocarboxy-[sulfur-carrier protein] <=> Molybdopterin + 2 Sulfur-carrier protein (R09395, EC 2.8.1.12). Catalysed by molybdopterin synthase catalytic subunit: NIES25_66690.
- 3-Aminopropanal => beta-Alanine. 3-Aminopropanal + NAD+ + H2O <=> beta-Alanine + NADH + H+ (R00904, EC 1.2.1.3). Catalysed by aldehyde dehydrogenase (NAD+): NIES25_21780.
- UDP <=> UTP. ATP + UDP <=> ADP + UTP (R00156, EC 2.7.4.6). Catalysed by nucleoside-diphosphate kinase: NIES25_23320.
- CTP <=> CDP. ATP + CDP <=> ADP + CTP (R00570, EC 2.7.4.6). Catalysed by nucleoside-diphosphate kinase: NIES25_23320.
- 2-Methyl-6-solanyl-1,4-benzoquinol => Plastoquinol-9. S-Adenosyl-L-methionine + 2-Methyl-6-solanyl-1,4-benzoquinol <=> S-Adenosyl-L-homocysteine + Plastoquinol-9 (R10709, EC 2.1.1.295). Catalysed by MPBQ/MSBQ methyltransferase: NIES25_00720.
- 2-Methyl-6-phytylquinol => 2,3-Dimethyl-5-phytylquinol. 2-Methyl-6-phytylquinol + S-Adenosyl-L-methionine <=> 2,3-Dimethyl-5-phytylquinol + S-Adenosyl-L-homocysteine (R07501, EC 2.1.1.295). Catalysed by MPBQ/MSBQ methyltransferase: NIES25_00720.
- Heme => Heme O. Heme + H2O + trans,trans-Farnesyl diphosphate <=> Heme O + Diphosphate (R07411, EC 2.5.1.141). Catalysed by heme o synthase: NIES25_24100.
- Heme O => Heme A. Heme O + H2O + 2 Acceptor <=> Heme A + 2 Reduced acceptor (R07412, EC 1.17.99.9). Catalysed by heme a synthase: NIES25_24110.
- UDP-glucuronate <=> UDP-D-galacturonate (R01385, EC 5.1.3.6). Catalysed by UDP-glucuronate 4-epimerase: NIES25_12180.
- Enzyme N6-(dihydrolipoyl)lysine <=> Enzyme N6-(lipoyl)lysine. Enzyme N6-(dihydrolipoyl)lysine + NAD+ <=> Enzyme N6-(lipoyl)lysine + NADH + H+ (R07618, EC 1.8.1.4). Catalysed by dihydrolipoyl dehydrogenase: NIES25_53380.
- L-Cysteine => [Enzyme]-S-sulfanylcysteine. [Enzyme]-cysteine + L-Cysteine <=> [Enzyme]-S-sulfanylcysteine + L-Alanine (R07460, EC 2.8.1.7). Catalysed by cysteine desulfurase: NIES25_03860, NIES25_07000, NIES25_15750.
- Octanoic acid => [Lipoyl-carrier protein E2]-N6-octanoyl-L-lysine. ATP + Octanoic acid + Lipoyl-carrier protein E2 <=> [Lipoyl-carrier protein E2]-N6-octanoyl-L-lysine + AMP + Diphosphate (R12429, EC 6.3.1.20). Catalysed by lipoate---protein ligase: NIES25_36980.

[Modules complete in this genome]
- Adenine ribonucleotide biosynthesis, IMP => ADP,ATP (M00049)
- Phylloquinone biosynthesis, chorismate (+ phytyl-PP) => phylloquinol (M00932)
